Methane metabolism - Streptococcus pyogenes MGAS2096 (serotype M12)
KEGG pathway spj00680
Organism: Streptococcus pyogenes MGAS2096 (serotype M12) (Prokaryotes > Bacteria > Bacilli > Streptococcus)
Projected from a reference pathway through KEGG orthologs, so not all of it need apply to this organism.
Class: Metabolism > Energy metabolism

Methane is metabolized principally by methanotrophs and methanogens in the global carbon cycle. Methanotrophs consume methane as the only source of carbon, while methanogens produce methane as a metabolic byproduct. Methylotrophs, which are microorganisms that can obtain energy for growth by oxidizing one-carbon compounds, such as methanol and methane, are situated between methanotrophs and methanogens. Methanogens can obtain energy for growth by converting a limited number of substrates to methane under anaerobic conditions. Three types of methanogenic pathways are known: CO2 to methane, methanol to methane, and acetate to methane. Methanogens use 2-mercaptoethanesulfonate (CoM; coenzyme M) as the terminal methyl carrier in methanogenesis and have four enzymes for CoM biosynthesis. Coenzyme B-Coenzyme M heterodisulfide reductase (Hdr), requiring for the final reaction steps of methanogenic pathway, is divided into two types: cytoplasmic HdrABC in most methanogens and membrane-bound HdrED in Methanosarcina species. In methanotrophs and methyltrophs methane is oxidized to form formaldehyde, which is at the diverging point for further oxidation to CO2 for energy source and assimilation for biosynthesis. There are three pathways that convert formaldehyde to C2 or C3 compounds: serine pathway, ribulose monophosphate pathway, and xylulose monophosphate pathway. The first two pathways are found in prokaryotes and the third is found in yeast. As a special case of methylotrophs, various amines can be used as carbon sources in trimethylamine metabolism.

Formaldehyde assimilation, ribulose monophosphate pathway (module M00345, partly present):
(1) D-Ribulose 5-phosphate + Formaldehyde => D-arabino-Hex-3-ulose 6-phosphate. Reaction R05338. No gene is listed for this step.
(2) D-arabino-Hex-3-ulose 6-phosphate => D-Fructose 6-phosphate. Reaction R05339. No gene is listed for this step.
(3) D-Fructose 6-phosphate => D-Fructose 1,6-bisphosphate. ATP + D-Fructose 6-phosphate <=> ADP + D-Fructose 1,6-bisphosphate (R00756, EC 2.7.1.11). Catalysed by 6-phosphofructokinase 1: pfk (MGAS2096_Spy1049).
(4) D-Fructose 1,6-bisphosphate <=> D-Glyceraldehyde 3-phosphate. D-Fructose 1,6-bisphosphate <=> Glycerone phosphate + D-Glyceraldehyde 3-phosphate (R01068, EC 4.1.2.13). Catalysed by fructose-bisphosphate aldolase, class II: fba (MGAS2096_Spy1631).

Further reactions:
* Glycine => L-Serine. 5,10-Methylenetetrahydrofolate + Glycine + H2O <=> Tetrahydrofolate + L-Serine (R00945, EC 2.1.2.1). Catalysed by glycine hydroxymethyltransferase: glyA (MGAS2096_Spy0941).
* 2-Phospho-D-glycerate <=> Phosphoenolpyruvate. 2-Phospho-D-glycerate <=> Phosphoenolpyruvate + H2O (R00658, EC 4.2.1.11). Catalysed by enolase 1/2/3: eno (MGAS2096_Spy0618).
* Phosphoenolpyruvate => Oxaloacetate. Orthophosphate + Oxaloacetate <=> H2O + Phosphoenolpyruvate + CO2 (R00345, EC 4.1.1.31). Catalysed by phosphoenolpyruvate carboxylase: ppc (MGAS2096_Spy0516).
* Acetate <=> Acetyl phosphate. ATP + Acetate <=> ADP + Acetyl phosphate (R00315, EC 2.7.2.1). Catalysed by acetate kinase: ackA (MGAS2096_Spy0097).
* Acetyl phosphate <=> Acetyl-CoA. Acetyl-CoA + Orthophosphate <=> CoA + Acetyl phosphate (R00230, EC 2.3.1.8). Catalysed by phosphate acetyltransferase: pta (MGAS2096_Spy0926).
* Coenzyme F420-0 => Coenzyme F420-1. Coenzyme F420-0 + GTP + L-Glutamate <=> Coenzyme F420-1 + GDP + Orthophosphate (R09399, EC 6.3.2.31). Catalysed by coenzyme F420-0:L-glutamate ligase / coenzyme F420-1:gamma-L-glutamate ligase: MGAS2096_Spy0462.
* Coenzyme F420-1 => Coenzyme F420. Coenzyme F420-1 + GTP + L-Glutamate <=> Coenzyme F420 + GDP + Orthophosphate (R09400, EC 6.3.2.34). Catalysed by coenzyme F420-0:L-glutamate ligase / coenzyme F420-1:gamma-L-glutamate ligase: MGAS2096_Spy0462.
* L-Serine => 5,10-Methylenetetrahydromethanopterin. L-Serine + 5,6,7,8-Tetrahydromethanopterin <=> 5,10-Methylenetetrahydromethanopterin + Glycine + H2O (R09099, EC 2.1.2.1). Catalysed by glycine hydroxymethyltransferase: glyA.
* 2-Phospho-D-glycerate <=> 3-Phospho-D-glycerate (R01518, EC 5.4.2.11). Catalysed by 2,3-bisphosphoglycerate-dependent phosphoglycerate mutase: gpmA (MGAS2096_Spy1236).
